A KEGG organism pathway
Organism: Arthrobacter sp. ERGS1:01 (Prokaryotes > Bacteria > Actinomycetota > Arthrobacter)
Derived from the reference map by orthology, which does not show that the pathway is active here.

[Reaction sequence 1]
Step 1: Pyruvate => (S)-2-Acetolactate. (S)-2-Acetolactate + CO2 <=> 2 Pyruvate (R00226, EC 2.2.1.6). Catalysed by acetolactate synthase I/II/III large subunit: AL755_04925, AL755_15265; acetolactate synthase I/III small subunit: AL755_15260.
Step 2: (S)-2-Acetolactate <=> 3-Hydroxy-3-methyl-2-oxobutanoic acid (R05071, EC 1.1.1.86). Catalysed by ketol-acid reductoisomerase: AL755_15255.
Step 3: 3-Hydroxy-3-methyl-2-oxobutanoic acid => (R)-2,3-Dihydroxy-3-methylbutanoate. (R)-2,3-Dihydroxy-3-methylbutanoate + NADP+ <=> 3-Hydroxy-3-methyl-2-oxobutanoic acid + NADPH + H+ (R04440, EC 1.1.1.86). Catalysed by ketol-acid reductoisomerase: AL755_15255.
- Alternative to steps 2-3: (S)-2-Acetolactate => (R)-2,3-Dihydroxy-3-methylbutanoate. (R)-2,3-Dihydroxy-3-methylbutanoate + NADP+ <=> (S)-2-Acetolactate + NADPH + H+ (R04439, EC 1.1.1.86). Catalysed by ketol-acid reductoisomerase: AL755_15255.
Step 4: (R)-2,3-Dihydroxy-3-methylbutanoate => 3-Methyl-2-oxobutanoic acid. (R)-2,3-Dihydroxy-3-methylbutanoate <=> 3-Methyl-2-oxobutanoic acid + H2O (R04441, EC 4.2.1.9). Catalysed by dihydroxy-acid dehydratase: AL755_01580, AL755_15270.
Step 5: 3-Methyl-2-oxobutanoic acid <=> L-Valine. L-Valine + 2-Oxoglutarate <=> 3-Methyl-2-oxobutanoic acid + L-Glutamate (R01214, EC 2.6.1.42). Catalysed by branched-chain amino acid aminotransferase: AL755_04385, AL755_15165.
Step 6: New starting compound: 2-Oxobutanoate => (S)-2-Aceto-2-hydroxybutanoate. Pyruvate + 2-Oxobutanoate <=> (S)-2-Aceto-2-hydroxybutanoate + CO2 (R08648, EC 2.2.1.6). Catalysed by acetolactate synthase I/II/III large subunit: AL755_04925, AL755_15265; acetolactate synthase I/III small subunit: AL755_15260.
Step 7: (S)-2-Aceto-2-hydroxybutanoate <=> (R)-3-Hydroxy-3-methyl-2-oxopentanoate (R05069, EC 1.1.1.86). Catalysed by ketol-acid reductoisomerase: AL755_15255.
Step 8: (R)-3-Hydroxy-3-methyl-2-oxopentanoate => (R)-2,3-Dihydroxy-3-methylpentanoate. (R)-2,3-Dihydroxy-3-methylpentanoate + NADP+ <=> (R)-3-Hydroxy-3-methyl-2-oxopentanoate + NADPH + H+ (R05068, EC 1.1.1.86). Catalysed by ketol-acid reductoisomerase: AL755_15255.
Step 9: (R)-2,3-Dihydroxy-3-methylpentanoate => (S)-3-Methyl-2-oxopentanoic acid. (R)-2,3-Dihydroxy-3-methylpentanoate <=> (S)-3-Methyl-2-oxopentanoic acid + H2O (R05070, EC 4.2.1.9). Catalysed by dihydroxy-acid dehydratase: AL755_01580, AL755_15270.
Step 10: (S)-3-Methyl-2-oxopentanoic acid <=> L-Isoleucine. L-Isoleucine + 2-Oxoglutarate <=> (S)-3-Methyl-2-oxopentanoic acid + L-Glutamate (R02199, EC 2.6.1.42). Catalysed by branched-chain amino acid aminotransferase: AL755_04385, AL755_15165.

[Reaction sequence 2]
Step 1: Oxaloacetate + Acetyl-CoA => Citrate. Citrate + CoA <=> Acetyl-CoA + H2O + Oxaloacetate (R00351, EC 2.3.3.1, 2.3.3.5). Catalysed by citrate synthase: AL755_17280; 2-methylcitrate synthase: AL755_07925.
Step 2: Citrate => Isocitrate. Citrate <=> cis-Aconitate + H2O (R01325, EC 4.2.1.3). Catalysed by aconitate hydratase: acnA (AL755_08850). Then: Isocitrate <=> cis-Aconitate + H2O (R01900, EC 4.2.1.3). Catalysed by aconitate hydratase: acnA. Alternatively: Citrate <=> Isocitrate (R01324, EC 4.2.1.3). Catalysed by aconitate hydratase: acnA.
Step 3: Isocitrate => 2-Oxoglutarate. Isocitrate + NADP+ <=> Oxalosuccinate + NADPH + H+ (R01899, EC 1.1.1.42). Catalysed by isocitrate dehydrogenase: AL755_05380. Then: Oxalosuccinate <=> 2-Oxoglutarate + CO2 (R00268, EC 1.1.1.42). Catalysed by isocitrate dehydrogenase: AL755_05380. Alternatively: Isocitrate + NADP+ <=> 2-Oxoglutarate + CO2 + NADPH + H+ (R00267, EC 1.1.1.42). Catalysed by isocitrate dehydrogenase: AL755_05380.

[Reaction sequence 3]
Step 1: L-Glutamate => N-Acetyl-L-glutamate. Acetyl-CoA + L-Glutamate <=> CoA + N-Acetyl-L-glutamate (R00259, EC 2.3.1.1). Catalysed by amino-acid N-acetyltransferase: AL755_00850; glutamate N-acetyltransferase / amino-acid N-acetyltransferase: AL755_07685; N-acetylglutamate synthase: AL755_12500.
Step 2: N-Acetyl-L-glutamate => N-Acetyl-L-glutamate 5-phosphate. ATP + N-Acetyl-L-glutamate <=> ADP + N-Acetyl-L-glutamate 5-phosphate (R02649, EC 2.7.2.8). Catalysed by acetylglutamate kinase: AL755_07690.
Step 3: N-Acetyl-L-glutamate 5-phosphate => N-Acetyl-L-glutamate 5-semialdehyde. N-Acetyl-L-glutamate 5-semialdehyde + Orthophosphate + NADP+ <=> N-Acetyl-L-glutamate 5-phosphate + NADPH + H+ (R03443, EC 1.2.1.38). Catalysed by N-acetyl-gamma-glutamyl-phosphate reductase: AL755_07680.
Step 4: N-Acetyl-L-glutamate 5-semialdehyde => N-Acetylornithine. N-Acetylornithine + 2-Oxoglutarate <=> N-Acetyl-L-glutamate 5-semialdehyde + L-Glutamate (R02283, EC 2.6.1.11). Catalysed by acetylornithine/N-succinyldiaminopimelate aminotransferase: argD (AL755_07695).
Step 5: N-Acetylornithine => L-Ornithine. N-Acetylornithine + L-Glutamate <=> L-Ornithine + N-Acetyl-L-glutamate (R02282, EC 2.3.1.35). Catalysed by glutamate N-acetyltransferase / amino-acid N-acetyltransferase: AL755_07685.

[Reaction sequence 4]
Step 1: 3-Methyl-2-oxobutanoic acid + Acetyl-CoA => alpha-Isopropylmalate. alpha-Isopropylmalate + CoA <=> Acetyl-CoA + 3-Methyl-2-oxobutanoic acid + H2O (R01213, EC 2.3.3.13). Catalysed by 2-isopropylmalate synthase: AL755_12180, AL755_13200.
Step 2: alpha-Isopropylmalate => (2R,3S)-3-Isopropylmalate. alpha-Isopropylmalate <=> 2-Isopropylmaleate + H2O (R03968, EC 4.2.1.33). Catalysed by 3-isopropylmalate/(R)-2-methylmalate dehydratase small subunit: AL755_15100. Then: (2R,3S)-3-Isopropylmalate <=> 2-Isopropylmaleate + H2O (R04001, EC 4.2.1.33). Catalysed by 3-isopropylmalate/(R)-2-methylmalate dehydratase small subunit: AL755_15100.
Step 3: (2R,3S)-3-Isopropylmalate => 4-Methyl-2-oxopentanoate. (2R,3S)-3-Isopropylmalate + NAD+ <=> (2S)-2-Isopropyl-3-oxosuccinate + NADH + H+ (R04426, EC 1.1.1.85). Catalysed by 3-isopropylmalate dehydrogenase: AL755_15170. Then: 4-Methyl-2-oxopentanoate + CO2 <=> (2S)-2-Isopropyl-3-oxosuccinate (R01652). Non-enzymatic.

[Further reactions]
- (R)-2-Methylmalate => 2-Methylmaleate. (R)-2-Methylmalate <=> 2-Methylmaleate + H2O (R03896, EC 4.2.1.35). Catalysed by 3-isopropylmalate/(R)-2-methylmalate dehydratase small subunit: AL755_15100.
- 2-Methylmaleate => D-erythro-3-Methylmalate. 2-Methylmaleate + H2O <=> D-erythro-3-Methylmalate (R03898, EC 4.2.1.35). Catalysed by 3-isopropylmalate/(R)-2-methylmalate dehydratase small subunit: AL755_15100.
- D-erythro-3-Methylmalate => 2-Oxobutanoate. 2-Oxobutanoate + CO2 + NADH + H+ <=> D-erythro-3-Methylmalate + NAD+ (R00994, EC 1.1.1.85). Catalysed by 3-isopropylmalate dehydrogenase: AL755_15170.
- L-Aspartate => 4-Phospho-L-aspartate. ATP + L-Aspartate <=> ADP + 4-Phospho-L-aspartate (R00480, EC 2.7.2.4). Catalysed by aspartate kinase: AL755_01565.
- 4-Phospho-L-aspartate => L-Aspartate 4-semialdehyde. L-Aspartate 4-semialdehyde + Orthophosphate + NADP+ <=> 4-Phospho-L-aspartate + NADPH + H+ (R02291, EC 1.2.1.11). Catalysed by aspartate-semialdehyde dehydrogenase: AL755_18970.
- 2-Oxoglutarate <=> L-Glutamate. L-Alanine + 2-Oxoglutarate <=> Pyruvate + L-Glutamate (R00258, EC 2.6.1.2). Catalysed by alanine-synthesizing transaminase: AL755_11220, AL755_17430.
- Links 2-Oxoglutarate + L-Phenylalanine and L-Glutamate + Phenylpyruvate. L-Phenylalanine + 2-Oxoglutarate <=> Phenylpyruvate + L-Glutamate (R00694, EC 2.6.1.1). Catalysed by aspartate aminotransferase: AL755_18860, AL755_21145.
- Links 2-Oxoglutarate + L-Tyrosine and L-Glutamate + 3-(4-Hydroxyphenyl)pyruvate. L-Tyrosine + 2-Oxoglutarate <=> 3-(4-Hydroxyphenyl)pyruvate + L-Glutamate (R00734, EC 2.6.1.1). Catalysed by aspartate aminotransferase: AL755_18860, AL755_21145.
- 2-Oxoglutarate => Succinyl-CoA. 2-Oxoglutarate + CoA + NAD+ <=> Succinyl-CoA + CO2 + NADH + H+ (R08549, EC 1.2.1.105). Catalysed by dihydrolipoyl dehydrogenase: AL755_08680; multifunctional 2-oxoglutarate metabolism enzyme: kgd (AL755_16055).
- 2-Oxoadipate => Glutaryl-CoA. 2-Oxoadipate + CoA + NAD+ <=> Glutaryl-CoA + CO2 + NADH + H+ (R01933, EC 1.2.1.-). Catalysed by dihydrolipoyl dehydrogenase: AL755_08680.
- 2-Oxoadipate <=> L-2-Aminoadipate. L-2-Aminoadipate + 2-Oxoglutarate <=> 2-Oxoadipate + L-Glutamate (R01939, EC 2.6.1.39). Catalysed by 2-aminoadipate transaminase: AL755_21250.
- Pyruvate => Acetyl-CoA. Pyruvate + CoA + NAD+ <=> Acetyl-CoA + CO2 + NADH + H+ (R00209, EC 1.2.1.104). Catalysed by pyruvate dehydrogenase E1 component: AL755_10710, AL755_14485; dihydrolipoyl dehydrogenase: AL755_08680.
- 3-Methyl-2-oxobutanoic acid => 2-Methylpropanoyl-CoA. 3-Methyl-2-oxobutanoic acid + CoA + NAD+ <=> 2-Methylpropanoyl-CoA + CO2 + NADH + H+ (R01210, EC 1.2.1.25). Catalysed by 2-oxoisovalerate dehydrogenase E1 component subunit alpha: AL755_07105, AL755_19635, AL755_21275; 2-oxoisovalerate dehydrogenase E1 component subunit beta: AL755_07110, AL755_19630, AL755_21270; dihydrolipoyl dehydrogenase: AL755_08680; 2-oxoisovalerate dehydrogenase E2 component (dihydrolipoyl transacylase): AL755_19625, AL755_21265.
- 2-Oxobutanoate <=> (S)-2-Aminobutanoate. (S)-2-Aminobutanoate + 2-Oxoglutarate <=> 2-Oxobutanoate + L-Glutamate (R10991, EC 2.6.1.42). Catalysed by branched-chain amino acid aminotransferase: AL755_04385, AL755_15165.
- (S)-3-Methyl-2-oxopentanoic acid => (S)-2-Methylbutanoyl-CoA. (S)-3-Methyl-2-oxopentanoic acid + CoA + NAD+ <=> (S)-2-Methylbutanoyl-CoA + CO2 + NADH + H+ (R03171, EC 1.2.1.25). Catalysed by 2-oxoisovalerate dehydrogenase E1 component subunit alpha: AL755_07105, AL755_19635, AL755_21275; 2-oxoisovalerate dehydrogenase E1 component subunit beta: AL755_07110, AL755_19630, AL755_21270; dihydrolipoyl dehydrogenase: AL755_08680; 2-oxoisovalerate dehydrogenase E2 component (dihydrolipoyl transacylase): AL755_19625, AL755_21265.
- Oxaloacetate <=> L-Aspartate. L-Aspartate + 2-Oxoglutarate <=> Oxaloacetate + L-Glutamate (R00355, EC 2.6.1.1). Catalysed by aspartate aminotransferase: AL755_18860, AL755_21145.
- alpha-Isopropylmalate => (2R,3S)-3-Isopropylmalate. (2R,3S)-3-Isopropylmalate <=> alpha-Isopropylmalate (R10170, EC 4.2.1.33). Catalysed by 3-isopropylmalate/(R)-2-methylmalate dehydratase small subunit: AL755_15100.
- (2R,3S)-3-Isopropylmalate => 4-Methyl-2-oxopentanoate. (2R,3S)-3-Isopropylmalate + NAD+ <=> 4-Methyl-2-oxopentanoate + CO2 + NADH + H+ (R10052, EC 1.1.1.85). Catalysed by 3-isopropylmalate dehydrogenase: AL755_15170.
- 4-Methyl-2-oxopentanoate <=> L-Leucine. L-Leucine + 2-Oxoglutarate <=> 4-Methyl-2-oxopentanoate + L-Glutamate (R01090, EC 2.6.1.42). Catalysed by branched-chain amino acid aminotransferase: AL755_04385, AL755_15165.
- 4-Methyl-2-oxopentanoate => 3-Methylbutanoyl-CoA. 4-Methyl-2-oxopentanoate + CoA + NAD+ <=> 3-Methylbutanoyl-CoA + CO2 + NADH + H+ (R01651, EC 1.2.1.25). Catalysed by 2-oxoisovalerate dehydrogenase E1 component subunit alpha: AL755_07105, AL755_19635, AL755_21275; 2-oxoisovalerate dehydrogenase E1 component subunit beta: AL755_07110, AL755_19630, AL755_21270; dihydrolipoyl dehydrogenase: AL755_08680; 2-oxoisovalerate dehydrogenase E2 component (dihydrolipoyl transacylase): AL755_19625, AL755_21265.
- L-Alanine <=> Pyruvate. L-Alanine + Glyoxylate <=> Pyruvate + Glycine (R00369, EC 2.6.1.44, 2.6.1.-). Catalysed by alanine-glyoxylate transaminase / serine-glyoxylate transaminase / serine-pyruvate transaminase: AL755_05205; 2-aminoadipate transaminase: AL755_21250.
- Links 2-Oxo-5-methylthiopentanoic acid and Homomethionine. 2-Oxo-5-methylthiopentanoic acid + L-Amino acid <=> Homomethionine + 2-Oxo acid (R08622, EC 2.6.1.-). Catalysed by branched-chain amino acid aminotransferase: AL755_04385, AL755_15165.
- Links 2-Oxo-6-methylthiohexanoic acid and Dihomomethionine. 2-Oxo-6-methylthiohexanoic acid + L-Amino acid <=> Dihomomethionine + 2-Oxo acid (R08626, EC 2.6.1.-). Catalysed by branched-chain amino acid aminotransferase: AL755_04385, AL755_15165.

Name of this pathway: 2-Oxocarboxylic acid metabolism - Arthrobacter sp. ERGS1:01
KEGG pathway are01210
Class: Pathway map

2-Oxocarboxylic acids, also called 2-oxo acids and alpha-keto acids, are the most elementary set of metabolites that includes pyruvate (2-oxopropanoate), 2-oxobutanoate, oxaloacetate (2-oxosuccinate) and 2-oxoglutarate. This diagram illustrates the architecture of chain extension and modification reaction modules for 2-oxocarboxylic acids. The chain extension module RM001 is a tricarboxylic pathway where acetyl-CoA derived carbon is used to extend the chain length by one. The chain modification modules RM002 (including RM032) and RM033, together with a reductive amination step (RC00006 or RC00036), generate basic and branched-chain amino acids, respectively. The modification module RM030 is used in the biosynthesis of glucosinolates, a class of plant secondary metabolites, for conversion to oxime followed by addition of thio-glucose moiety. Furthermore, the chain extension from 2-oxoadipate to 2-oxosuberate is followed by coenzyme B biosynthesis in methonogenic archaea.

[Modules complete in this genome]
- Valine/isoleucine biosynthesis, pyruvate => valine / 2-oxobutanoate => isoleucine (M00019)
- Ornithine biosynthesis, glutamate => ornithine (M00028)
- Citrate cycle, first carbon oxidation, oxaloacetate => 2-oxoglutarate (M00010)
- Citrate cycle, second carbon oxidation, 2-oxoglutarate => oxaloacetate (M00011)

[Related pathways]
- Citrate cycle (TCA cycle); Arginine biosynthesis; Alanine, aspartate and glutamate metabolism; Glycine, serine and threonine metabolism; Cysteine and methionine metabolism; Valine, leucine and isoleucine biosynthesis; Lysine biosynthesis; Lysine degradation; Pyruvate metabolism; Propanoate metabolism; Methane metabolism
